Path2Models BMID000000140683: Steroid degradation
Organism: Gordonia polyisoprenivorans (strain DSM 44266 / VH2)
9 reactions and 29 genes.
The model assigns no subsystems; reactions are grouped by the KEGG pathway of their KEGG reaction, so a group may be only a fragment of its pathway. Arrows are two-way because the pipeline did not curate directions.

1. cholest-4-en-3-one,NADH:oxygen oxidoreductase (26-hydroxylating), EC 1.14.13.141
   H2O + 3-oxocholest-4-en-26-ol + NAD(+) <-> H(+) + NADH(2-) + dioxygen + cholest-4-en-3-one  (intracellular)
   Genes: GPOL_RS21490 or MetaCyc_GJWY_4273_MONOMER
   KEGG R09859

2. Cholesterol:oxygen oxidoreductase, EC 1.1.3.6
   cholesterol + dioxygen <-> hydrogen peroxide + cholest-4-en-3-one  (intracellular)
   Genes: GPOL_RS08030 or GPOL_RS11665 or GPOL_RS19315 or GPOL_RS19390 or GPOL_RS24550 or MetaCyc_GJWY_1605_MONOMER or MetaCyc_GJWY_2328_MONOMER or MetaCyc_GJWY_3846_MONOMER or MetaCyc_GJWY_3861_MONOMER
   KEGG R01459

3. androsta-1,4-diene-3,17-dione,NADH:oxygen oxidoreductase (9alpha-hydroxylating), EC 1.14.13.142
   H2O + 9alpha-hydroxyandrosta-1,4-diene-3,17-dione + NAD(+) <-> H(+) + NADH(2-) + androsta-1,4-diene-3,17-dione + dioxygen  (intracellular)
   Genes: GPOL_RS18305 or GPOL_RS20630 or GPOL_RS20680 or GPOL_RS20750 or MetaCyc_GJWY_4102_MONOMER
   KEGG R09860

4. androstenedione:acceptor Delta1-oxidoreductase, EC 1.3.99.4
   androstenedione + an oxidized electron acceptor <-> AH2 + androsta-1,4-diene-3,17-dione  (intracellular)
   Genes: GPOL_RS20725 or kstD or MetaCyc_GJWY_4121_MONOMER or MetaCyc_GJWY_4129_MONOMER
   KEGG R09884

5. 3-hydroxy-9,10-secoandrosta-1,3,5(10)-triene-9,17-dione,FMNH2:oxygen oxidoreductase, EC 1.14.14.12
   H(+) + H2O + 3,4-dihydroxy-9,10-secoandrosta-1,3,5(10)-triene-9,17-dione + flavin mononucleotide <-> FMNH2 + dioxygen + 3-hydroxy-9,10-secoandrosta-1,3,5(10)-triene-9,17-dione  (intracellular)
   Genes: hsaB or hsaA or MetaCyc_GJWY_4101_MONOMER
   KEGG R09819

6. R09885
   3-hydroxy-9,10-secoandrosta-1,3,5(10)-triene-9,17-dione <-> 9alpha-hydroxyandrosta-1,4-diene-3,17-dione  (intracellular)
   KEGG R09885

7. 3,4-Dihydroxy-9,10-secoandrosta-1,3,5(10)-triene-9,17-dione:oxygen 4,5-oxidoreductase (decyclizing), EC 1.13.11.25
   H(+) + 3-Hydroxy-5,9,17-trioxo-4,5:9,10-disecoandrosta-1(10),2-dien-4-oate <-> 3,4-dihydroxy-9,10-secoandrosta-1,3,5(10)-triene-9,17-dione + dioxygen  (intracellular)
   Genes: hsaC or MetaCyc_GJWY_4100_MONOMER
   KEGG R04597

8. 5-androstene-3,17-dione delta5-delta4-isomerase, EC 5.3.3.1
   androstenedione <-> 5-androstene-3,17-dione  (intracellular)
   Genes: GPOL_RS20720 or MetaCyc_GJWY_4974_MONOMER or MetaCyc_GJWY_4120_MONOMER
   KEGG R09955

9. 4,5:9,10-diseco-3-hydroxy-5,9,17-trioxoandrosta-1(10),2-diene-4-oate hydrolase ( (2Z,4Z)-2-hydroxyhexa-2,4-dienoate-forming), EC 3.7.1.17
   H2O + 3-Hydroxy-5,9,17-trioxo-4,5:9,10-disecoandrosta-1(10),2-dien-4-oate <-> H(+) + 2-Hydroxy-cis-hex-2,4-dienoate + 9,17-dioxo-1,2,3,4,10,19-hexanorandrostan-5-oate  (intracellular)
   Genes: MetaCyc_GJWY_552_MONOMER
   KEGG R09883